One subsystem of 1682.258 (emmamglass/ProbioticsAndWomensHealth), a genome-scale metabolic model of Bifidobacterium longum subsp. infantis: 7 reactions and 4 genes.
The model file names no subsystems; reactions are grouped by the subsystem or pathway that their identifiers have in BiGG, VMH, KEGG or MetaCyc, so a group may be only a fragment of its pathway.
The model names genes by KEGG entries, such as bll:BLJ_1809. These are probably homologs, not this organism's own genes.

1. Propionyl-Coa Carboxylase, EC 6.4.1.3
   ATP + Propionyl-CoA + H2CO3 → D-methylmalonyl-CoA + ADP + Phosphate + H+  (cytosol)
   Genes: bll:BLJ_1809 or blon:BLIJ_2358

2. (S)-Methylmalonate semialdehyde:NAD+ oxidoreductase, EC 1.2.1.3
   3-Oxo-2-methylpropanoate + H2O + NAD ⇌ Methylmalonate + NADH + 2 H+  (cytosol)
   Genes: bln:Blon_1961

3. Valine Transaminase, EC 2.6.1.42, 2.6.1.6
   2-Oxoglutarate + L-Valine ⇌ L-Glutamate + 3-Methyl-2-oxobutanoate  (cytosol)
   Genes: bln:Blon_1574

4. Isoleucine Transaminase, EC 2.6.1.42
   L-Isoleucine + 2-Oxoglutarate ⇌ L-Glutamate + 3MOP  (cytosol)
   Genes: bln:Blon_1574

5. BRANCHED-CHAINAMINOTRANSFERLEU-RXN, EC 2.6.1.42, 2.6.1.6, 2.6.1.67
   L-Leucine + 2-Oxoglutarate ⇌ 4MOP + L-Glutamate  (cytosol)
   Genes: bln:Blon_1574

6. (S)-3-Hydroxy-3-Methylglutaryl-Coa Hydro-Lyase (Trans-3-Methylglutaconyl-Coa-Forming), EC 4.2.1.18
   HMG-CoA ⇌ 3-Methylglutaconyl-CoA + H2O  (cytosol)

7. 3-Methylbutanoyl-CoA:(acceptor) 2,3-oxidoreductase, EC 1.3.8.4, 1.3.99.10, 1.3.99.3
   FAD + Isovaleryl-CoA ⇌ Dimethylacryloyl-CoA + FADH2  (cytosol)

Subsystem: Valine, leucine and isoleucine degradation